87541.3 (emmamglass/bacterialvaginosis_interactions): Galactose metabolism
Organism: Aerococcus christensenii
9 reactions and 9 genes.
The model file names no subsystems; reactions are grouped by the subsystem or pathway that their identifiers have in BiGG, VMH, KEGG or MetaCyc, so a group may be only a fragment of its pathway.
Identifiers like acg:AWM71_02225 are KEGG genes, often of other species, which seem to stand in for this genome's matching genes.

reaction | equation | compartment | EC | gene rule | PMID
rxn06934_c: Protein-N(pai)-phosphohistidine:sugar N(pai)-phosphotransferase | Dulcose + Protein N-pros-phosphohistidine <=> Galactitol 1-phosphate + Protein histidine | cytosol | 2.7.1.69 | acg:AWM71_02225 or acg:AWM71_02230 or acg:AWM71_02235 | -
rxn15459_c: Protein-N(pai)-phosphohistidine:sugar N(pai)-phosphotransferase | beta-Lactose + Protein N-pros-phosphohistidine <=> Lactose-6-phosphate + Protein histidine | cytosol | 2.7.1.69 | eat:EAT1b_1051 or sez:Sez_0459 | -
rxn38829_c: 4-epimerase | UDP-glucose <=> UDP-galactose | cytosol | 5.1.3.2 | acg:AWM71_04750 | -
rxn00701_c: UDPglucose:alpha-D-galactose-1-phosphate uridylyltransferase | D-Galactose 1-phosphate + UDP-glucose <=> UDP-galactose + Glucose-1-phosphate | cytosol | 2.7.7.12 | cyt:cce_2932 | -
rxn33488_c: Sucrose Alpha-Glucohydrolase | Sucrose + H2O <=> D-Fructose + ALPHA-D-GLUCOSE | cytosol | 3.2.1.10, 3.2.1.20, 3.2.1.26 | gwc:GWCH70_0704 | -
rxn32803_c: CTP:D-Tagatose 6-phosphate 1-phosphotransferase | D-Tagatose 6-phosphate + CTP <=> D-Tagatose 1,6-biphosphate + H+ + CDP | cytosol | 2.7.1.11 | acg:AWM71_05420 | -
rxn32571_c: ITP:D-Tagatose 6-phosphate 1-phosphotransferase | ITP + D-Tagatose 6-phosphate <=> IDP + H+ + D-Tagatose 1,6-biphosphate | cytosol | 2.7.1.11 | acg:AWM71_05420 | -
rxn32492_c: UTP:D-Tagatose 6-phosphate 1-phosphotransferase | UTP + D-Tagatose 6-phosphate <=> UDP + H+ + D-Tagatose 1,6-biphosphate | cytosol | 2.7.1.11 | acg:AWM71_05420 | -
rxn33087_c: ATP:D-tagatose-6-phosphate 1-phosphotransferase | ATP + D-Tagatose 6-phosphate <=> ADP + H+ + D-Tagatose 1,6-biphosphate | cytosol | 2.7.1.11, 2.7.1.144, 2.7.1.56 | acg:AWM71_05420 | -

Genes: acg:AWM71_02225, acg:AWM71_02230, acg:AWM71_02235, acg:AWM71_04750, gwc:GWCH70_0704, acg:AWM71_05420, eat:EAT1b_1051, sez:Sez_0459, cyt:cce_2932